242231.10 (emmamglass/PATHGENN): Glutathione metabolism
Organism: Neisseria gonorrhoeae FA 1090
10 reactions and 10 genes.
The model file names no subsystems; reactions are grouped by the subsystem or pathway that their identifiers have in BiGG, VMH, KEGG or MetaCyc, so a group may be only a fragment of its pathway.
Identifiers like ngk:NGK_0941 are KEGG genes, often of other species, which seem to stand in for this genome's matching genes.

1. (5-Glutamyl)-peptide:amino-acid 5-glutamyltransferase, EC 2.3.2.2
   R-S-Glutathione + H2O <-> R-S-Cysteinylglycine + L-Glutamate  (cytosol)
   Genes: ngk:NGK_0941

2. Glutathione Gamma-Glutamylaminopeptidase, EC 2.3.2.2, 3.4.19.13
   H2O + GSH <-> L-Glutamate + Cys-Gly  (cytosol)
   Genes: ngk:NGK_0941

3. Gamma-Glutamylcysteine Synthetase, EC 6.3.2.2
   ATP + L-Glutamate + L-Cysteine -> gamma-Glutamylcysteine + ADP + Phosphate + H+  (cytosol)
   Genes: ngk:NGK_1226

4. Glutathione Synthase, EC 6.3.2.3
   ATP + Glycine + gamma-Glutamylcysteine -> ADP + Phosphate + GSH + H+  (cytosol)
   Genes: ngo:NGO1217

5. Glutathione:L-Amino-Acid 5-Glutamyltransferase, EC 2.3.2.2
   L-Amino acid + GSH <-> (5-L-Glutamyl)-L-amino acid + Cys-Gly  (cytosol)
   Genes: ngk:NGK_0941

6. L-cysteinylglycine dipeptidase, EC 3.4.11.1, 3.4.11.2, 3.4.11.23
   H2O + Cys-Gly <-> Glycine + L-Cysteine  (cytosol)
   Genes: ngo:NGO1227 or ngo:NGO0158

7. Cytosol Aminopeptidase, EC 3.4.11.1, 3.4.11.2, 3.4.11.23
   H2O + R-S-Cysteinylglycine <-> Glycine + R-S-Alanine  (cytosol)
   Genes: ngo:NGO1227 or ngo:NGO0158

8. GLUTATHIONE PEROXIDASE 6, EC 1.11.1.9
   H2O2 + 2 GSH -> 2 H2O + Oxidized glutathione  (cytosol)
   Genes: oih:OB0570

9. S-adenosylmethioninamine:cadaverine 3-aminopropyltransferase, EC 2.5.1.16
   Cadaverine + S-Adenosylmethioninamine <-> Aminopropylcadaverine + H+ + 5-Methylthioadenosine  (cytosol)
   Genes: llu:AKJ09_03320 or ngo:NGO0435 or afw:Anae109_1613

10. Isocitrate Dehydrogenase (Nadp+), EC 1.1.1.42
   NADP + Isocitrate -> NADPH + CO2 + 2-Oxoglutarate  (cytosol)
   Genes: ngo:NGO1082